One subsystem of SRR9220382.asm1 (Gibbons-Lab/2021_microbiome_course_data), a genome-scale metabolic model of an organism or community that the file does not name: 68 reactions and 2 genes.
The model file names no subsystems; reactions are grouped by the subsystem or pathway that their identifiers have in BiGG, VMH, KEGG or MetaCyc, so a group may be only a fragment of its pathway.

1. 3 hydroxyacyl Coa dehydratase   3R  3 hydroxypentanoyl CoA
   3 Hydroxpypentoyl CoA <-> H2O + Pent-2-enoyl-CoA  (cytosol)

2. R hydroxy acyl CoA thioesterase  C50
   3 Hydroxpypentoyl CoA + H2O -> 3 Hydroxypentanoic acid + CoA + H+  (cytosol)
   Genes: k141_9_57

3. 3R  3 Hydroxyacyl CoANADP oxidoreductase, EC 1.1.1.36
   3-Oxodecanoyl-CoA + H+ + NADPH <-> (R)-Hydroxydecanoyl-CoA + NADP+  (cytosol)
   Genes: k141_19_323

4. R hydroxy acyl CoA thioesterase  C100
   (R)-Hydroxydecanoyl-CoA + H2O -> 3 hydroxydecanoic acid + CoA + H+  (cytosol)
   Genes: k141_9_57

5. R 3 Hydroxyacid Acyl CoA Synthetase  C100
   3 hydroxydecanoic acid + ATP + CoA -> (R)-Hydroxydecanoyl-CoA + AMP + Diphosphate  (cytosol)

6. R  Hydroxyacyl CoANADP oxidoreductase
   3-Oxododecanoyl-CoA + H+ + NADPH <-> (R)-3-Hydroxydodecanoyl-CoA + NADP+  (cytosol)
   Genes: k141_19_323

7. R hydroxy acyl CoA thioesterase  C120
   (R)-3-Hydroxydodecanoyl-CoA + H2O -> 3 Hydroxydodecanoic acid + CoA + H+  (cytosol)
   Genes: k141_9_57

8. R 3 Hydroxyacid Acyl CoA Synthetase  C120
   3 Hydroxydodecanoic acid + ATP + CoA -> (R)-3-Hydroxydodecanoyl-CoA + AMP + Diphosphate  (cytosol)

9. R  Hydroxyacyl CoANADP oxidoreductase
   3 oxo 5Z dodedecenyl CoA + H+ + NADPH <-> (R)-Hydroxydodecanoyl-5-en-CoA + NADP+  (cytosol)
   Genes: k141_19_323

10. R hydroxy acyl CoA thioesterase  C121
   (R)-Hydroxydodecanoyl-5-en-CoA + H2O -> 3 Hydroxydodecanoic 5 en acid + CoA + H+  (cytosol)
   Genes: k141_9_57

11. R 3 Hydroxyacid Acyl CoA Synthetase  C121
   3 Hydroxydodecanoic 5 en acid + ATP + CoA -> (R)-Hydroxydodecanoyl-5-en-CoA + AMP + Diphosphate  (cytosol)

12. R  Hydroxyacyl CoANADP oxidoreductase
   3 oxo 6Z dodedecenyl CoA + H+ + NADPH <-> 3 hydroxy 6Z dodedecenyl CoA + NADP+  (cytosol)
   Genes: k141_19_323

13. R hydroxy acyl CoA thioesterase  C121d6
   3 hydroxy 6Z dodedecenyl CoA + H2O -> 3 Hydroxydodecanoic 6 en acid + CoA + H+  (cytosol)
   Genes: k141_9_57

14. R 3 Hydroxyacid Acyl CoA Synthetase  C121d6
   3 Hydroxydodecanoic 6 en acid + ATP + CoA -> 3 hydroxy 6Z dodedecenyl CoA + AMP + Diphosphate  (cytosol)

15. 3R  3 Hydroxyacyl CoANADP oxidoreductase, EC 1.1.1.36
   3-Oxotetradecanoyl-CoA + H+ + NADPH <-> (R)-3-hydroxytetradecanoyl-coa + NADP+  (cytosol)
   Genes: k141_19_323

16. R hydroxy acyl CoA thioesterase  C140
   (R)-3-hydroxytetradecanoyl-coa + H2O -> 3 Hydroxytetradecanoic acid + CoA + H+  (cytosol)
   Genes: k141_9_57

17. R 3 Hydroxyacid Acyl CoA Synthetase  C140
   3 Hydroxytetradecanoic acid + ATP + CoA -> (R)-3-hydroxytetradecanoyl-coa + AMP + Diphosphate  (cytosol)

18. R  Hydroxyacyl CoANADP oxidoreductase
   3 oxo 5Z tetradecenyl CoA + H+ + NADPH <-> 3 hydroxy 5Z tetradecenyl CoA + NADP+  (cytosol)
   Genes: k141_19_323

19. R hydroxy acyl CoA thioesterase  C141
   3 hydroxy 5Z tetradecenyl CoA + H2O -> 3 hydroxy 5Z tetradecenic acid + CoA + H+  (cytosol)
   Genes: k141_9_57

20. R 3 Hydroxyacid Acyl CoA Synthetase  C141
   3 hydroxy 5Z tetradecenic acid + ATP + CoA -> 3 hydroxy 5Z tetradecenyl CoA + AMP + Diphosphate  (cytosol)

21. R  Hydroxyacyl CoANADP oxidoreductase
   3 oxo 7Z tetradecenyl CoA + H+ + NADPH <-> (R)-3-hydroxy-cis-myristol-7-eoyl-CoA + NADP+  (cytosol)
   Genes: k141_19_323

22. R hydroxy acyl CoA thioesterase  C141
   (R)-3-hydroxy-cis-myristol-7-eoyl-CoA + H2O -> 3 hydroxy cis myristol 7 en + CoA + H+  (cytosol)
   Genes: k141_9_57

23. R 3 Hydroxyacid Acyl CoA Synthetase  C141
   3 hydroxy cis myristol 7 en + ATP + CoA -> (R)-3-hydroxy-cis-myristol-7-eoyl-CoA + AMP + Diphosphate  (cytosol)

24. R  Hydroxyacyl CoANADP oxidoreductase
   3 oxo 5Z 8Z tetradec dienyl CoA + H+ + NADPH <-> 3 hydroxy 5Z 8Z tetradecedienyl CoA + NADP+  (cytosol)
   Genes: k141_19_323

25. R hydroxy acyl CoA thioesterase  C142
   3 hydroxy 5Z 8Z tetradecedienyl CoA + H2O -> 3 hydroxy 5Z 8Z tetradecedienic acid + CoA + H+  (cytosol)
   Genes: k141_9_57

26. R 3 Hydroxyacid Acyl CoA Synthetase  C142
   3 hydroxy 5Z 8Z tetradecedienic acid + ATP + CoA -> 3 hydroxy 5Z 8Z tetradecedienyl CoA + AMP + Diphosphate  (cytosol)

27. 3R  3 Hydroxyacyl CoANADP oxidoreductase, EC 1.1.1.36
   3-Oxohexanoyl-CoA + H+ + NADPH <-> (R)-Hydroxyhexanoyl-CoA + NADP+  (cytosol)
   Genes: k141_19_323

28. R hydroxy acyl CoA thioesterase  C60
   (R)-Hydroxyhexanoyl-CoA + H2O -> 3 hydroxyhexanoic acid + CoA + H+  (cytosol)
   Genes: k141_9_57

29. R 3 Hydroxyacid Acyl CoA Synthetase  C60
   3 hydroxyhexanoic acid + ATP + CoA -> (R)-Hydroxyhexanoyl-CoA + AMP + Diphosphate  (cytosol)

30. 3R  3 Hydroxyacyl CoANADP oxidoreductase
   3 oxoheptanoyl CoA + H+ + NADPH <-> 3 Hydroxyheptanoyl CoA + NADP+  (cytosol)
   Genes: k141_19_323

31. R hydroxy acyl CoA thioesterase  C70
   3 Hydroxyheptanoyl CoA + H2O -> 3 hydroxyheptanoic acid + CoA + H+  (cytosol)
   Genes: k141_9_57

32. R 3 Hydroxyacid Acyl CoA Synthetase  C70
   3 hydroxyheptanoic acid + ATP + CoA -> 3 Hydroxyheptanoyl CoA + AMP + Diphosphate  (cytosol)

33. 3R  3 Hydroxyacyl CoANADP oxidoreductase, EC 1.1.1.36
   3-Oxooctanoyl-CoA + H+ + NADPH <-> (R)-Hydroxyoctanoyl-CoA + NADP+  (cytosol)
   Genes: k141_19_323

34. R hydroxy acyl CoA thioesterase  C80
   (R)-Hydroxyoctanoyl-CoA + H2O -> 3 hydroxyoctanoic acid + CoA + H+  (cytosol)
   Genes: k141_9_57

35. 3R  3 Hydroxyacyl CoANADP oxidoreductase
   3 Oxononanoyl CoA + H+ + NADPH <-> 3 Hydroxynonanoyl CoA + NADP+  (cytosol)
   Genes: k141_19_323

36. R hydroxy acyl CoA thioesterase  C90
   3 Hydroxynonanoyl CoA + H2O -> 3 hydroxynonanoic acid + CoA + H+  (cytosol)
   Genes: k141_9_57

37. R 3 Hydroxyacid Acyl CoA Synthetase  C90
   3 hydroxynonanoic acid + ATP + CoA -> 3 Hydroxynonanoyl CoA + AMP + Diphosphate  (cytosol)

38. R  Hydroxyacyl CoANADP oxidoreductase
   3 Oxophenyldecanoyl CoA + H+ + NADPH <-> 3 Hydroxyphenyldecanoyl CoA + NADP+  (cytosol)
   Genes: k141_19_323

39. R hydroxy phenyl acyl CoA thioesterase  Phenyl C100
   3 Hydroxyphenyldecanoyl CoA + H2O -> 3 Hydroxy 10 phenyldecanoic acid + CoA + H+  (cytosol)
   Genes: k141_9_57

40. R 3 Hydroxyacid Acyl CoA Synthetase  Phenyl C100
   3 Hydroxy 10 phenyldecanoic acid + ATP + CoA -> 3 Hydroxyphenyldecanoyl CoA + AMP + Diphosphate  (cytosol)

41. R  Hydroxyacyl CoANADP oxidoreductase
   3 Oxophenylbutanoyl CoA + H+ + NADPH <-> 3 Hydroxyphenylbutanoyl CoA + NADP+  (cytosol)
   Genes: k141_19_323

42. R hydroxy phenyl acyl CoA thioesterase  Phenyl C40
   3 Hydroxyphenylbutanoyl CoA + H2O -> 3 Hydroxyphenylbutanoic acid + CoA + H+  (cytosol)
   Genes: k141_9_57

43. R 3 Hydroxyacid Acyl CoA Synthetase  Phenyl C40
   3 Hydroxyphenylbutanoic acid + ATP + CoA -> 3 Hydroxyphenylbutanoyl CoA + AMP + Diphosphate  (cytosol)

44. R  Hydroxyacyl CoANADP oxidoreductase
   3 Oxophenylpentanoyl CoA + H+ + NADPH <-> 3 Hydroxyphenylpentanoyl CoA + NADP+  (cytosol)
   Genes: k141_19_323

45. R hydroxy phenyl acyl CoA thioesterase  Phenyl C50
   3 Hydroxyphenylpentanoyl CoA + H2O -> 3 Hydroxy 5 phenylpentanoic acic + CoA + H+  (cytosol)
   Genes: k141_9_57

46. R 3 Hydroxyacid Acyl CoA Synthetase  Phenyl C50
   3 Hydroxy 5 phenylpentanoic acic + ATP + CoA -> 3 Hydroxyphenylpentanoyl CoA + AMP + Diphosphate  (cytosol)

47. R  Hydroxyacyl CoANADP oxidoreductase
   3 Oxophenylhexanoyl CoA + H+ + NADPH <-> 3 Hydroxyphenylhexanoyl CoA + NADP+  (cytosol)
   Genes: k141_19_323

48. R hydroxy phenyl acyl CoA thioesterase  Phenyl C60
   3 Hydroxyphenylhexanoyl CoA + H2O -> 3 Hydroxy 6 phenylhexanoic acid + CoA + H+  (cytosol)
   Genes: k141_9_57

49. R 3 Hydroxyacid Acyl CoA Synthetase  Phenyl C60
   3 Hydroxy 6 phenylhexanoic acid + ATP + CoA -> 3 Hydroxyphenylhexanoyl CoA + AMP + Diphosphate  (cytosol)

50. R  Hydroxyacyl CoANADP oxidoreductase
   3 Oxophenylheptanoyl CoA + H+ + NADPH <-> 3 Hydroxyphenylheptanoyl CoA + NADP+  (cytosol)
   Genes: k141_19_323

51. R hydroxy phenyl acyl CoA thioesterase  Phenyl C70
   3 Hydroxyphenylheptanoyl CoA + H2O -> 3 Hydroxy 7 phenylheptanoic acid + CoA + H+  (cytosol)
   Genes: k141_9_57

52. R 3 Hydroxyacid Acyl CoA Synthetase  Phenyl C70
   3 Hydroxy 7 phenylheptanoic acid + ATP + CoA -> 3 Hydroxyphenylheptanoyl CoA + AMP + Diphosphate  (cytosol)

53. R  Hydroxyacyl CoANADP oxidoreductase
   3 Oxophenyloctanoyl CoA + H+ + NADPH <-> 3 Hydroxyphenyloctanoyl CoA + NADP+  (cytosol)
   Genes: k141_19_323

54. R hydroxy phenyl acyl CoA thioesterase  Phenyl C80
   3 Hydroxyphenyloctanoyl CoA + H2O -> 3 Hydroxy 8 phenyloctanoic acid + CoA + H+  (cytosol)
   Genes: k141_9_57

55. R 3 Hydroxyacid Acyl CoA Synthetase  Phenyl C80
   3 Hydroxy 8 phenyloctanoic acid + ATP + CoA -> 3 Hydroxyphenyloctanoyl CoA + AMP + Diphosphate  (cytosol)

56. R  Hydroxyacyl CoANADP oxidoreductase
   3 Oxophenylnonanoyl CoA + H+ + NADPH <-> 3 Hydroxyphenylnonanoyl CoA + NADP+  (cytosol)
   Genes: k141_19_323

57. R hydroxy phenyl acyl CoA thioesterase  Phenyl C90
   3 Hydroxyphenylnonanoyl CoA + H2O -> 3 Hydroxy 9 phenylnonanoic acid + CoA + H+  (cytosol)
   Genes: k141_9_57

58. R 3 Hydroxyacid Acyl CoA Synthetase  Phenyl C90
   3 Hydroxy 9 phenylnonanoic acid + ATP + CoA -> 3 Hydroxyphenylnonanoyl CoA + AMP + Diphosphate  (cytosol)

59. R  Hydroxyacyl CoANADP oxidoreductase
   3 Oxo 6 acetylthiohexanoyl CoA + H+ + NADPH <-> 3 Hydroxy 6 acetylthiohexanoyl CoA + NADP+  (cytosol)
   Genes: k141_19_323

60. R hydroxy acetylthio acyl CoA thioesterase  Acetylthio C60
   3 Hydroxy 6 acetylthiohexanoyl CoA + H2O -> 3 Hydroxy 6acetylthiohexanoic acid + CoA + H+  (cytosol)
   Genes: k141_9_57

61. R 3 Hydroxyacid Acyl CoA Synthetase  Acetylthio C60
   3 Hydroxy 6acetylthiohexanoic acid + ATP + CoA -> 3 Hydroxy 6 acetylthiohexanoyl CoA + AMP + Diphosphate  (cytosol)

62. R 3 Hydroxyacid Acyl CoA Synthetase  C101
   3 Hydroxy 4Z decenic acid + ATP + CoA -> 3 Hydroxy 4Z decenoyl CoA + AMP + Diphosphate  (cytosol)

63. 3 hydroxyacyl Coa dehydratase   R  3 hydroxy  4Z  decenyl CoA
   3 Hydroxy 4Z decenoyl CoA <-> 2 trans 4 cis decadienoyl CoA + H2O  (cytosol)

64. R hydroxy phenyl acyl CoA thioesterase  C101
   3 Hydroxy 4Z decenoyl CoA + H2O -> 3 Hydroxy 4Z decenic acid + CoA + H+  (cytosol)
   Genes: k141_9_57

65. R 3 Hydroxyacid Acyl CoA Synthetase  C160
   3 Hydroxyhexadecanoic acid + ATP + CoA -> 3 Hydroxyhexadecanoyl CoA + AMP + Diphosphate  (cytosol)

66. R hydroxy acyl CoA thioesterase  C160
   3 Hydroxyhexadecanoyl CoA + H2O -> 3 Hydroxyhexadecanoic acid + CoA + H+  (cytosol)
   Genes: k141_9_57

67. R 3 Hydroxyacid Acyl CoA Synthetase  Acetylthio C40
   3 Hydroxy 4 acetylthiobutanoic acid + ATP + CoA -> 3 Hydroxy 4 acetylthiobutanyl CoA + AMP + Diphosphate  (cytosol)

68. R hydroxy acetylthio acyl CoA thioesterase  Acetylthio C40
   3 Hydroxy 4 acetylthiobutanyl CoA + H2O -> 3 Hydroxy 4 acetylthiobutanoic acid + CoA + H+  (cytosol)
   Genes: k141_9_57

Subsystem: PHAs Metabolism